miBC2022_Adlercreutzia_agrestimuris_DSM109821-draft (thh32/MiMiC2): L-cysteine biosynthesis IX (Trichomonas vaginalis)
Organism: an organism or community that the file does not name
4 reactions and 3 genes.

reaction | equation | compartment | EC | gene rule | PMID
O3-acetyl-L-serine:hydrogen-sulfide 2-amino-2-carboxyethyltransferase | O-Acetyl-L-serine + H2S => Acetate + L-Cysteine | cytosol | 2.5.1.47 | NODE_4_length_266613_cov_517.360375_251336_250416 | -
3-Phospho-D-glycerate:NAD+ 2-oxidoreductase | NAD + 3-Phosphoglycerate <=> H+ + NADH + 3-Phosphonooxypyruvate | cytosol | 1.1.1.95 | NODE_3_length_287758_cov_510.490171_242426_240918 | -
3-Phosphoserine:2-oxoglutarate aminotransferase | 2-Oxoglutarate + phosphoserine <=> L-Glutamate + 3-Phosphonooxypyruvate | cytosol | 2.6.1.52 | NODE_5_length_122310_cov_510.707076_89167_88094 | -
O-Phospho-4-hydroxy-L-threonine:2-oxoglutarate aminotransferase | 2-Oxoglutarate + 4-(Phosphonooxy)-threonine <=> L-Glutamate + 2-Oxo-3-hydroxy-4-phosphobutanoate | cytosol | 2.6.1.52 | NODE_5_length_122310_cov_510.707076_89167_88094 | -